AGORA2 Escherichia coli O157 H7 str FRIK966: Glycolysis/gluconeogenesis
Organism: Escherichia coli O157 H7 str FRIK966
33 reactions and 42 genes.

1. 6-phospho-beta-glucosidase, EC 3.2.1.86
   H2O + Salicin 6-phosphate → 2-(Hydroxymethyl)phenol + D-Glucose 6-phosphate  (cytosol)
   Genes: MBRIEC_RS0111975
   MetaNetX MNXR68225

2. alpha-D-Glucose 6-phosphate ketol-isomerase, EC 5.3.1.9
   D-Glucose 6-phosphate ⇌ beta-D-glucose 6-phosphate  (cytosol)
   Genes: MBRIEC_RS0114405
   MetaNetX MNXR69084

3. beta-D-Glucose 6-phosphate ketol-isomerase, EC 5.3.1.9
   beta-D-glucose 6-phosphate ⇌ D-Fructose 6-phosphate  (cytosol)
   Genes: MBRIEC_RS0114405
   MetaNetX MNXR82946

4. Phosphofructokinase, EC 2.7.1.11
   ATP + D-Fructose 6-phosphate → ADP + D-Fructose 1,6-bisphosphate + H+  (cytosol)
   Genes: 570506.3.3202_22.peg or 570506.3.3936_23.peg
   MetaNetX MNXR102507

5. Fructose-Bisphosphate Aldolase, EC 4.1.2.13
   D-Fructose 1,6-bisphosphate ⇌ Dihydroxyacetone phosphate + Glyceraldehyde 3-phosphate  (cytosol)
   Genes: 570506.3.134_5.peg or 570506.3.2375_5.peg or 570506.3.3531_4.peg
   Rhea 14732; KEGG R01068; MetaNetX MNXR99459

6. Triose-Phosphate Isomerase, EC 5.3.1.1
   Dihydroxyacetone phosphate ⇌ Glyceraldehyde 3-phosphate  (cytosol)
   Genes: 570506.3.3206_45.peg
   KEGG R01015; MetaNetX MNXR104918

7. Glyceraldehyde-3-Phosphate Dehydrogenase, EC 1.2.1.12, 1.2.1.59
   Glyceraldehyde 3-phosphate + NAD+ + phosphate ⇌ 3-Phospho-D-glyceroyl phosphate + H+ + NADH  (cytosol)
   Genes: MBRIEC_RS0116400 or MBRIEC_RS0120165
   Rhea 10303; KEGG R01061; MetaNetX MNXR100040

8. Acylphosphatase, EC 3.6.1.7
   3-Phospho-D-glyceroyl phosphate + H2O → 3-Phospho-D-glycerate + H+ + phosphate  (cytosol)
   Genes: MBRIEC_RS0109870
   KEGG R01515; MetaNetX MNXR95410

9. Phosphoglycerate Kinase, EC 2.7.2.3
   3-Phospho-D-glycerate + ATP ⇌ 3-Phospho-D-glyceroyl phosphate + ADP  (cytosol)
   Genes: 570506.3.2374_30.peg
   Rhea 14804; KEGG R01512; MetaNetX MNXR102538

10. Phosphoglycerate Mutase, EC 5.4.2.1, 5.4.2.11, 5.4.2.12
   D-Glycerate 2-phosphate ⇌ 3-Phospho-D-glycerate  (cytosol)
   Genes: 570506.3.380_33.peg or 570506.3.642_34.peg or 570506.3.993_33.peg
   Rhea 15904; KEGG R01518; MetaNetX MNXR102547

11. Fructose-Bisphosphatase, EC 3.1.3.11
   D-Fructose 1,6-bisphosphate + H2O → D-Fructose 6-phosphate + phosphate  (cytosol)
   Genes: 570506.3.1249_8.peg or 570506.3.2364_10.peg or 570506.3.3212_10.peg
   MetaNetX MNXR99465

12. Glucose-6-Phosphate Isomerase, EC 5.3.1.9
   D-Glucose 6-phosphate ⇌ D-Fructose 6-phosphate  (cytosol)
   Genes: 570506.3.2875_27.peg
   MetaNetX MNXR102535

13. phosphoglucomutase, EC 5.4.2.2
   beta D-Glucose 1-phosphate ⇌ beta-D-glucose 6-phosphate  (cytosol)
   Genes: MBRIEC_RS0116680
   MetaNetX MNXR6562

14. Phosphoglucomutase, EC 5.4.2.2, 5.4.2.5, 5.4.2.8
   D-Glucose 1-phosphate ⇌ D-Glucose 6-phosphate  (cytosol)
   Genes: MBRIEC_RS0118820
   KEGG R08639; MetaNetX MNXR102548

15. Salicin 6 phosphate glucohydrolase, EC 3.2.1.86
   H2O + Salicin 6-phosphate → 2-(Hydroxymethyl)phenol + beta-D-glucose 6-phosphate  (cytosol)
   Genes: MBRIEC_RS0113015 or MBRIEC_RS0111975
   MetaNetX MNXR54928

16. Arbutin 6-phosphate glucohydrolase, EC 3.2.1.86
   Arbutin 6-phosphate + H2O → D-Glucose 6-phosphate + Hydroquinone  (cytosol)
   Genes: MBRIEC_RS0111975
   MetaNetX MNXR80352

17. Arbutin 6-phosphate glucohydrolase, EC 3.2.1.86
   Arbutin 6-phosphate + H2O → beta-D-glucose 6-phosphate + Hydroquinone  (cytosol)
   Genes: MBRIEC_RS0113015 or MBRIEC_RS0111975
   MetaNetX MNXR79708

18. Acetyl Coenzyme A Synthetase, EC 6.2.1.1
   Acetate + ATP + CoA → Acetyl-CoA + AMP + Diphosphate  (cytosol)
   Genes: MBRIEC_RS0107055
   Rhea 23179; KEGG R00235; MetaNetX MNXR95413

19. pyruvate dehydrogenase (dihydrolipoamide) reversible, EC 2.3.1.12
   S-Acetyldihydrolipoamide + CoA ⇌ Acetyl-CoA + dihydrolipoamide  (cytosol)
   Genes: MBRIEC_RS0105605
   MetaNetX MNXR55828

20. pyruvate dehydrogenase (dihydrolipoamide dehydrogenase), EC 1.8.1.4
   dihydrolipoamide + NAD+ → H+ + lipoamide + NADH  (cytosol)
   Genes: MBRIEC_RS0105610 or MBRIEC_RS0105610 or MBRIEC_RS0109245
   MetaNetX MNXR55548

21. alcohol dehydrogenase (ethanol), EC 1.1.1.1, 1.1.1.71
   Ethanol + NAD+ ⇌ Acetaldehyde + H+ + NADH  (cytosol)
   Genes: MBRIEC_RS0106065 or MBRIEC_RS0115105 or MBRIEC_RS0115340 or MBRIEC_RS0109395 or MBRIEC_RS0100030
   Rhea 25293; KEGG R00754; MetaNetX MNXR95725

22. 6-phospho-beta-glucosidase, EC 3.2.1.86
   6-Phospho-beta-D-glucosyl-(1,4)-D-glucose + H2O → D-Glucose 6-phosphate + D-glucose  (cytosol)
   Genes: MBRIEC_RS0111975
   MetaNetX MNXR93692

23. aldose 1-epimerase (glucose), reversible, EC 5.1.3.3
   beta D-glucose ⇌ D-glucose  (cytosol)
   Genes: MBRIEC_RS0101815
   MetaNetX MNXR93728

24. Hexokinase (D-Glucose:ATP), EC 2.7.1.1, 2.7.1.2
   ATP + D-glucose → ADP + D-Glucose 6-phosphate + H+  (cytosol)
   Genes: MBRIEC_RS0126215
   Rhea 17828; KEGG R00299; MetaNetX MNXR100612

25. Enolase, EC 4.2.1.11
   D-Glycerate 2-phosphate ⇌ H2O + Phosphoenolpyruvate  (cytosol)
   Genes: 570506.3.2539_3.peg
   Rhea 10167; KEGG R00658; MetaNetX MNXR97932

26. Pyruvate Kinase, EC 2.7.1.40
   ADP + H+ + Phosphoenolpyruvate → ATP + Pyruvate  (cytosol)
   Genes: 570506.3.4077_36.peg or 570506.3.4269_36.peg
   Rhea 18160; KEGG R00200; MetaNetX MNXR103371

27. L-Lactate Dehydrogenase, EC 1.1.1.27
   L-lactate + NAD+ ⇌ H+ + NADH + Pyruvate  (cytosol)
   Genes: MBRIEC_RS0103300
   Rhea 23447; KEGG R00703; MetaNetX MNXR101040

28. phosphoenolpyruvate synthase, EC 2.7.9.2
   ATP + H2O + Pyruvate → AMP + 2 H+ + Phosphoenolpyruvate + phosphate  (cytosol)
   Genes: MBRIEC_RS0121685
   MetaNetX MNXR4414

29. fructose-1-phosphate kinase, EC 2.7.1.56
   ATP + D-Fructose 1-phosphate → ADP + D-Fructose 1,6-bisphosphate + H+  (cytosol)
   Genes: MBRIEC_RS0125175 and unknown gene
   MetaNetX MNXR2301

30. Glucose-1-phosphatase, irreversible
   D-Glucose 1-phosphate + H2O → D-glucose + phosphate  (cytosol)
   Genes: MBRIEC_RS0107965

31. glucose-1-phosphate adenylyltransferase, EC 2.7.7.27
   ATP + D-Glucose 1-phosphate + H+ → ADP alpha-D-glucoside(2-) + Diphosphate  (cytosol)
   Genes: unknown gene and MBRIEC_RS0101020
   MetaNetX MNXR33815

32. ATPD-glucose 6-phosphotransferase, EC 2.7.1.1
   ATP + beta D-glucose → ADP + beta-D-glucose 6-phosphate + H+  (cytosol)
   Genes: MBRIEC_RS0126215
   MetaNetX MNXR5673

33. Phosphofructokinase, EC 2.7.1.11
   ATP + D-Tagatose 6-phosphate → ADP + H+ + D-Tagatose 1,6-biphosphate  (cytosol)
   Genes: (MBRIEC_RS0125175 and unknown gene) or MBRIEC_RS0116065
   MetaNetX MNXR4173

Genes: MBRIEC_RS0111975, MBRIEC_RS0113015, MBRIEC_RS0107055, MBRIEC_RS0109870, MBRIEC_RS0106065, MBRIEC_RS0115105, MBRIEC_RS0115340, MBRIEC_RS0109395, MBRIEC_RS0100030, 570506.3.2539_3.peg, 570506.3.134_5.peg, 570506.3.2375_5.peg, 570506.3.3531_4.peg, 570506.3.1249_8.peg, 570506.3.2364_10.peg, 570506.3.3212_10.peg, MBRIEC_RS0125175, MBRIEC_RS0107965, MBRIEC_RS0114405, MBRIEC_RS0101815, MBRIEC_RS0116400, MBRIEC_RS0120165, MBRIEC_RS0101020, MBRIEC_RS0126215, MBRIEC_RS0103300, MBRIEC_RS0105605, MBRIEC_RS0105610, MBRIEC_RS0109245, 570506.3.3202_22.peg, 570506.3.3936_23.peg, MBRIEC_RS0116065, 570506.3.2875_27.peg, 570506.3.2374_30.peg, 570506.3.380_33.peg, 570506.3.642_34.peg, 570506.3.993_33.peg, MBRIEC_RS0118820, MBRIEC_RS0116680, MBRIEC_RS0121685, 570506.3.4077_36.peg, 570506.3.4269_36.peg, 570506.3.3206_45.peg